# Peptidoglycan biosynthesis - Pseudomonas aeruginosa PAO1-VE2
KEGG pathway paei00550
Organism: Pseudomonas aeruginosa PAO1-VE2 (Prokaryotes > Bacteria > other Gammaproteobacteria > Pseudomonas)
Projected from a reference pathway through KEGG orthologs, so not all of it need apply to this organism.
Class: Metabolism > Glycan biosynthesis and metabolism

## Reactions
  UDP-N-acetyl-alpha-D-glucosamine => UDP-N-acetyl-3-(1-carboxyvinyl)-D-glucosamine. Phosphoenolpyruvate + UDP-N-acetyl-alpha-D-glucosamine <=> UDP-N-acetyl-3-(1-carboxyvinyl)-D-glucosamine + Orthophosphate (R00660, EC 2.5.1.7). Catalysed by UDP-N-acetylglucosamine 1-carboxyvinyltransferase: murA (N296_4595).
  UDP-N-acetyl-3-(1-carboxyvinyl)-D-glucosamine => UDP-N-acetylmuramate. UDP-N-acetylmuramate + NAD+ <=> UDP-N-acetyl-3-(1-carboxyvinyl)-D-glucosamine + NADH + H+ (R03191, EC 1.3.1.98). Catalysed by UDP-N-acetylmuramate dehydrogenase: murB (N296_3082).
  UDP-N-acetylmuramate => UDP-N-acetylmuramoyl-L-alanine. ATP + UDP-N-acetylmuramate + L-Alanine <=> ADP + Orthophosphate + UDP-N-acetylmuramoyl-L-alanine (R03193, EC 6.3.2.8). Catalysed by UDP-N-acetylmuramate--alanine ligase: murC (N296_4556).
  UDP-N-acetylmuramoyl-L-alanine => UDP-N-acetylmuramoyl-L-alanyl-D-glutamate. ATP + UDP-N-acetylmuramoyl-L-alanine + D-Glutamate <=> ADP + Orthophosphate + UDP-N-acetylmuramoyl-L-alanyl-D-glutamate (R02783, EC 6.3.2.9). Catalysed by UDP-N-acetylmuramoylalanine--D-glutamate ligase: murD (N296_4559).
  UDP-N-acetylmuramoyl-L-alanyl-gamma-D-glutamyl-L-lysine + D-Alanyl-D-alanine => UDPMurNAc(oyl-L-Ala-D-gamma-Glu-L-Lys-D-Ala-D-Ala). ATP + UDP-N-acetylmuramoyl-L-alanyl-gamma-D-glutamyl-L-lysine + D-Alanyl-D-alanine <=> ADP + Orthophosphate + UDPMurNAc(oyl-L-Ala-D-gamma-Glu-L-Lys-D-Ala-D-Ala) (R04573, EC 6.3.2.10). Catalysed by UDP-N-acetylmuramoyl-tripeptide--D-alanyl-D-alanine ligase: murF (N296_4561).
  UDPMurNAc(oyl-L-Ala-D-gamma-Glu-L-Lys-D-Ala-D-Ala) + di-trans,poly-cis-Undecaprenyl phosphate => MurAc(oyl-L-Ala-D-gamma-Glu-L-Lys-D-Ala-D-Ala)-diphospho-undecaprenol. UDPMurNAc(oyl-L-Ala-D-gamma-Glu-L-Lys-D-Ala-D-Ala) + di-trans,poly-cis-Undecaprenyl phosphate <=> UMP + MurAc(oyl-L-Ala-D-gamma-Glu-L-Lys-D-Ala-D-Ala)-diphospho-undecaprenol (R05629, EC 2.7.8.13). Catalysed by phospho-N-acetylmuramoyl-pentapeptide-transferase: mraY (N296_4560).
  MurAc(oyl-L-Ala-D-gamma-Glu-L-Lys-D-Ala-D-Ala)-diphospho-undecaprenol => Undecaprenyl-diphospho-N-acetylmuramoyl-(N-acetylglucosamine)-L-alanyl-gamma-D-glutamyl-L-lysyl-D-alanyl-D-alanine. MurAc(oyl-L-Ala-D-gamma-Glu-L-Lys-D-Ala-D-Ala)-diphospho-undecaprenol + UDP-N-acetyl-alpha-D-glucosamine <=> Undecaprenyl-diphospho-N-acetylmuramoyl-(N-acetylglucosamine)-L-alanyl-gamma-D-glutamyl-L-lysyl-D-alanyl-D-alanine + UDP (R05662, EC 2.4.1.227). Catalysed by UDP-N-acetylglucosamine--N-acetylmuramyl-(pentapeptide) pyrophosphoryl-undecaprenol N-acetylglucosamine transferase: murG (N296_4557).
  UDP-N-acetylmuramoyl-L-alanyl-D-glutamate => UDP-N-acetylmuramoyl-L-alanyl-gamma-D-glutamyl-meso-2,6-diaminopimelate. ATP + UDP-N-acetylmuramoyl-L-alanyl-D-glutamate + meso-2,6-Diaminoheptanedioate <=> ADP + Orthophosphate + UDP-N-acetylmuramoyl-L-alanyl-gamma-D-glutamyl-meso-2,6-diaminopimelate (R02788, EC 6.3.2.13). Catalysed by UDP-N-acetylmuramoyl-L-alanyl-D-glutamate--2,6-diaminopimelate ligase: murE (N296_4562).
  UDP-N-acetylmuramoyl-L-alanyl-gamma-D-glutamyl-meso-2,6-diaminopimelate + D-Alanyl-D-alanine => UDP-N-acetylmuramoyl-L-alanyl-D-glutamyl-6-carboxy-L-lysyl-D-alanyl-D-alanine. ATP + UDP-N-acetylmuramoyl-L-alanyl-gamma-D-glutamyl-meso-2,6-diaminopimelate + D-Alanyl-D-alanine <=> ADP + Orthophosphate + UDP-N-acetylmuramoyl-L-alanyl-D-glutamyl-6-carboxy-L-lysyl-D-alanyl-D-alanine (R04617, EC 6.3.2.10). Catalysed by UDP-N-acetylmuramoyl-tripeptide--D-alanyl-D-alanine ligase: murF.
  UDP-N-acetylmuramoyl-L-alanyl-D-glutamyl-6-carboxy-L-lysyl-D-alanyl-D-alanine + di-trans,poly-cis-Undecaprenyl phosphate => Undecaprenyl-diphospho-N-acetylmuramoyl-L-alanyl-D-glutamyl-meso-2,6-diaminopimeloyl-D-alanyl-D-alanine. UDP-N-acetylmuramoyl-L-alanyl-D-glutamyl-6-carboxy-L-lysyl-D-alanyl-D-alanine + di-trans,poly-cis-Undecaprenyl phosphate <=> UMP + Undecaprenyl-diphospho-N-acetylmuramoyl-L-alanyl-D-glutamyl-meso-2,6-diaminopimeloyl-D-alanyl-D-alanine (R05630, EC 2.7.8.13). Catalysed by phospho-N-acetylmuramoyl-pentapeptide-transferase: mraY.
  Undecaprenyl-diphospho-N-acetylmuramoyl-L-alanyl-D-glutamyl-meso-2,6-diaminopimeloyl-D-alanyl-D-alanine => Undecaprenyl-diphospho-N-acetylmuramoyl-(N-acetylglucosamine)-L-alanyl-D-glutamyl-meso-2,6-diaminopimeloyl-D-alanyl-D-alanine. Undecaprenyl-diphospho-N-acetylmuramoyl-L-alanyl-D-glutamyl-meso-2,6-diaminopimeloyl-D-alanyl-D-alanine + UDP-N-acetyl-alpha-D-glucosamine <=> Undecaprenyl-diphospho-N-acetylmuramoyl-(N-acetylglucosamine)-L-alanyl-D-glutamyl-meso-2,6-diaminopimeloyl-D-alanyl-D-alanine + UDP (R05032, EC 2.4.1.227). Catalysed by UDP-N-acetylglucosamine--N-acetylmuramyl-(pentapeptide) pyrophosphoryl-undecaprenol N-acetylglucosamine transferase: murG.
  UDP-N-acetyl-3-(1-carboxyvinyl)-D-glucosamine => UDP-N-acetylmuramate. UDP-N-acetylmuramate + NADP+ <=> UDP-N-acetyl-3-(1-carboxyvinyl)-D-glucosamine + NADPH + H+ (R03192, EC 1.3.1.98). Catalysed by UDP-N-acetylmuramate dehydrogenase: murB.
  D-Alanine <=> D-Alanyl-D-alanine. ATP + 2 D-Alanine <=> ADP + Orthophosphate + D-Alanyl-D-alanine (R01150, EC 6.3.2.4). Catalysed by D-alanine-D-alanine ligase: N296_4333, ddl (N296_4555).
  trans,trans-Farnesyl diphosphate => di-trans,poly-cis-Undecaprenyl diphosphate. trans,trans-Farnesyl diphosphate + 8 Isopentenyl diphosphate <=> di-trans,poly-cis-Undecaprenyl diphosphate + 8 Diphosphate (R06447, EC 2.5.1.31). Catalysed by undecaprenyl diphosphate synthase: uppS (N296_3776).
  di-trans,poly-cis-Undecaprenyl diphosphate => di-trans,poly-cis-Undecaprenyl phosphate. di-trans,poly-cis-Undecaprenyl diphosphate + H2O <=> di-trans,poly-cis-Undecaprenyl phosphate + Orthophosphate (R05627, EC 3.6.1.27). Catalysed by undecaprenyl-diphosphatase: uppP (N296_2021).

## Other genes on the map
  mtgA (N296_388): monofunctional biosynthetic peptidoglycan transglycosylase [K03814; EC 2.4.99.28]
  N296_5218: penicillin-binding, 1A family protein [K05366; EC 2.4.99.28, 3.4.16.4]
  mrcB (N296_4863): penicillin-binding protein 1B [K05365; EC 2.4.99.28, 3.4.16.4]
  ftsW (N296_4558): cell division protein FtsW [K03588; EC 2.4.99.28]
  mrdB (N296_4131): rod shape-determining protein RodA [K05837; EC 2.4.99.28]
  mrdA (N296_4132): penicillin-binding protein 2 [K05515; EC 3.4.16.4]
  N296_2345: penicillin binding transpeptidase domain protein [K03587; EC 3.4.16.4]
  N296_4563: penicillin binding transpeptidase domain protein [K03587; EC 3.4.16.4]
  N296_4128: D-alanyl-D-alanine carboxypeptidase family protein [K07258; EC 3.4.16.4]
  dacB (N296_3154): D-alanyl-D-alanine carboxypeptidase/D-alanyl-D-alanine-endopeptidase [K07259; EC 3.4.16.4, 3.4.21.-]
